One subsystem of AGORA2 Enterobacter aerogenes EA1509E, a genome-scale metabolic model of Enterobacter aerogenes EA1509E, version 2.01: 17 reactions and 48 genes.

1. ADP:alpha-D-aldose-1-phosphate adenylyltransferase
   ADP + beta-L-Aldose 1-phosphate ⇌ ADP-aldose + phosphate  (cytosol)
   Genes: WP_015369980.1

2. Amide hydrolase
   Amide + H2O ⇌ R total + Ammonium  (cytosol)
   Genes: EAEROS_RS18795 or WP_015369688.1 or argE or EAEROS_RS22860

3. cyclic 2,3-diphosphoglycerate synthase
   2,3-bisphosphonato-D-glycerate(5-) + ATP + H+ ⇌ ADP + Cyclic 2,3-bisphospho-D-glycerate + phosphate  (cytosol)
   Genes: WP_015369985.1 or EAEROS_RS24330

4. D-Glyceraldehyde 3-phosphate phosphatase
   L-arginine + Glyceraldehyde 3-phosphate ⇌ H+ + L-N2-(2-Carboxyethyl)arginine + phosphate  (cytosol)
   Genes: murA or EAEROS_RS21925

5. Carboxylic Acid Dissociation, EC 4.2.1.1
   CO2 + H2O ⇌ H+ + Bicarbonate  (cytosol)
   Genes: (I6L72_RS10005 or EAEROS_RS10655 or EAEROS_RS14950 or WP_015367355.1 or EAEROS_RS16700 or I6L72_RS02035 or EAEROS_RS08425) or (can or WP_000944851.1)

6. Peptidylproline Cis-Trans-Isomerase, EC 5.2.1.8
   Peptidylproline-(Omega=0) ⇌ Peptidylproline-(Omega=180)  (cytosol)
   Genes: WP_015367947.1 or slyD

7. Aminoacyl-tRNA Aminoacylhydrolase, EC 3.1.1.29
   N-Substituted-Aminoacyl-tRNA + H2O → N-Substituted-Amino-Acid + tRNA  (cytosol)
   Genes: EAEROS_RS18445

8. S-Adenosyl-L-Methionine:2- (3-Carboxy-3-Aminopropyl)-L-Histidine Methyltransferase, EC 2.1.1.98
   Peptide-2-[3-Carboxy-3-(Methylammonio)Propyl]-L-Histidine + S-Adenosyl-L-homocysteine + H+ ⇌ Peptide-2-(3-Carboxy-3-Aminopropyl)-L-Histidine + S-Adenosyl-L-methionine  (cytosol)
   Genes: EAEROS_RS13770 or WP_015367975.1

9. 2-Oxo-acid carboxy-lyase
   2-Oxocarboxylate + H+ ⇌ Aldehyde + CO2  (cytosol)
   Genes: EAEROS_RS01360 or WP_015365519.1

10. primary_alcohol:NAD+ oxidoreductase
   Primary alcohol + NAD+ ⇌ Aldehyde + H+ + NADH  (cytosol)
   Genes: WP_015369107.1 or EAEROS_RS07570 or EAEROS_RS20205 or EAEROS_RS20525 or EAEROS_RS19735 or EAEROS_RS16710 or I6L72_RS22920 or WP_015366723.1 or EAEROS_RS09270 or WP_015369460.1 or ahr or EAEROS_RS06445

11. alcohol:NAD+ oxidoreductase
   2-Hydroxymethylnaphthalene + NAD+ ⇌ 2-Naphthaldehyde + H+ + NADH  (cytosol)
   Genes: EAEROS_RS19735 or EAEROS_RS16710 or EAEROS_RS20525 or EAEROS_RS20205 or WP_015369107.1 or EAEROS_RS07570 or WP_015366723.1 or I6L72_RS22920 or WP_015369460.1 or EAEROS_RS09270 or ahr or EAEROS_RS06445

12. alcohol:NAD+ oxidoreductase
   1-Hydroxymethylnaphthalene + NAD+ ⇌ 1-Naphthaldehyde + H+ + NADH  (cytosol)
   Genes: EAEROS_RS19735 or EAEROS_RS16710 or EAEROS_RS20525 or EAEROS_RS20205 or WP_015369107.1 or EAEROS_RS07570 or WP_015366723.1 or I6L72_RS22920 or EAEROS_RS09270 or WP_015369460.1 or ahr or EAEROS_RS06445

13. Orthophosphoric-monoester phosphohydrolase (alkaline optimum)
   H2O + Phosphate monoester ⇌ H+ + alcohol + phosphate  (cytosol)
   Genes: yidA or I6L72_RS06980

14. NAD+:peptide-diphthamide N-(ADP-D-ribosyl)transferase
   NAD+ + Peptide diphthamide ⇌ H+ + Nicotinamide + Peptide N-(ADP-D-ribosyl)diphthamide  (cytosol)
   Genes: deoA or EAEROS_RS15805

15. [Acetyl-CoA carboxylase] phosphate phosphohydrolase
   [Acetyl-CoA carboxylase] phosphate + H2O ⇌ [Acetyl-CoA carboxylase] + H+ + phosphate  (cytosol)
   Genes: WP_032706038.1

16. Peroxidase (Multiple Substrates), EC 1.11.1.21, 1.11.1.6, 1.11.1.7
   Hydrogen peroxide + methanol → formaldehyde + 2 H2O  (cytosol)
   Genes: (EAEROS_RS06585 or EAEROS_RS05020 or EAEROS_RS23660 or WP_015366189.1) or (EAEROS_RS06585 or I6L72_RS11960 or I6L72_RS04680)

17. Secondary_alcohol:NAD+ oxidoreductase
   Secondary alcohol + NAD+ ⇌ H+ + Ketone + NADH  (cytosol)
   Genes: EAEROS_RS09270 or WP_015369460.1 or ahr or EAEROS_RS06445 or EAEROS_RS16710 or EAEROS_RS19735 or EAEROS_RS20525 or EAEROS_RS20205 or WP_015369107.1 or EAEROS_RS07570 or WP_015366723.1 or I6L72_RS22920

Genes: WP_015369980.1, EAEROS_RS18795, WP_015369688.1, argE, EAEROS_RS22860, WP_015369985.1, EAEROS_RS24330, murA, EAEROS_RS21925, I6L72_RS10005, EAEROS_RS10655, EAEROS_RS14950, WP_015367355.1, EAEROS_RS16700, I6L72_RS02035, EAEROS_RS08425, can, WP_000944851.1, WP_015367947.1, slyD, EAEROS_RS18445, EAEROS_RS13770, WP_015367975.1, EAEROS_RS01360, WP_015365519.1, EAEROS_RS19735, EAEROS_RS16710, EAEROS_RS20525, EAEROS_RS20205, WP_015369107.1, EAEROS_RS07570, WP_015366723.1, I6L72_RS22920, WP_015369460.1, EAEROS_RS09270, ahr, EAEROS_RS06445, yidA, I6L72_RS06980, deoA, EAEROS_RS15805, WP_032706038.1, EAEROS_RS06585, EAEROS_RS05020, EAEROS_RS23660, WP_015366189.1, I6L72_RS11960, I6L72_RS04680

Subsystem: Miscellaneous